NAD Metabolism in Clostridium chauvoei JF4335
Subsystem of EMBL GEMs Clostridium chauvoei JF4335, a genome-scale metabolic model of Clostridium chauvoei JF4335. It holds 5 reactions and 5 genes.
The model file names no subsystems; reactions are grouped by the subsystem or pathway that their identifiers have in BiGG, VMH, KEGG or MetaCyc, so a group may be only a fragment of its pathway.

reaction | equation | compartment | EC | gene rule | PMID
Nicotinate-mononucleotide adenylyltransferase | ATP + Deamino-NAD+ + L-Glutamine + H2O -> AMP + L-Glutamate + H+ + NAD+ + Diphosphate | cytosol | 6.3.5.1 | BTM20_RS05770 | -
Nicotinamide ribonucleotide phosphohydrolase | H2O + NMN -> Phosphate + N Ribosylnicotinamide C11H15N2O5 | cytosol | 3.1.3.5 | BTM20_RS03970 or BTM20_RS09000 | -
Purine nucleoside phosphorylase | Phosphate + N Ribosylnicotinamide C11H15N2O5 <-> H+ + Nicotinamide + Alpha-D-Ribose 1-phosphate | cytosol | 2.4.2.1 | BTM20_RS00670 or deoD | -
Nicotinate D-ribonucleotide synthase (ATP) | ATP + Nicotinate D-ribonucleoside -> ADP + H+ + Nicotinate D-ribonucleotide | cytosol | 2.7.1.173 | BTM20_RS03970 or BTM20_RS09000 | -
5'-nucleotidase | H2O + Nicotinate D-ribonucleotide -> Phosphate + Nicotinate D-ribonucleoside | cytosol | 3.1.3.5 | BTM20_RS09000 | -

Genes: BTM20_RS05770, BTM20_RS03970, BTM20_RS09000, BTM20_RS00670, deoD